Results_151012_glucose_0.25_iMM904_NADcorrected_1127_FTHFLm_YPD (tlawrence3/Tasmanian-Devil): Phospholipid Biosynthesis
Organism: Saccharomyces cerevisiae S288C
15 reactions and 16 genes.
The model file names no subsystems; reactions are grouped by the subsystem or pathway that their identifiers have in BiGG, VMH, KEGG or MetaCyc, so a group may be only a fragment of its pathway.

- CTP + H + 0.01 Phosphatidate yeast specific <=> 0.01 CDPdiacylglycerol yeast specific + Diphosphate in the mitochondrion. CDP Diacylglycerol synthetase  yeast specific  mitochondrial, encoded by CDS1.
- 0.01 CDPdiacylglycerol yeast specific + L_Serine <=> CMP + H + 0.01 phosphatidylserine yeast specific in the mitochondrion. Phosphatidylserine synthase  yeast specific  mitochondrial, encoded by CHO1.
- H + 0.01 phosphatidylserine yeast specific => CO2 + 0.01 phosphatidylethanolamine yeast specific in the mitochondrion. Phosphatidylserine decarboxylase  yeast specific  mitochondrial, encoded by PSD1.
- 0.02 Decanoyl CoA n C100CoA + 0.06 Dodecanoyl CoA n C120CoA + Glycerol 3 phosphate + 0.17 Hexadecenoyl CoA n C161CoA + 0.09 Octadecynoyl CoA n C182CoA + 0.24 Octadecenoyl CoA n C181CoA + 0.27 Palmitoyl CoA n C160CoA + 0.05 Stearoyl CoA n C180CoA + 0.1 Tetradecanoyl CoA n C140CoA => 0.01 1 Acyl sn glycerol 3 phosphate + Coenzyme_A in the cytosol. Glycerol 3 phosphate acyltransferase  glycerol 3 phosphate   yeast specific, encoded by GPT2 or SCT1.
- 0.01 1 Acyl sn glycerol 3 phosphate + 0.02 Decanoyl CoA n C100CoA + 0.06 Dodecanoyl CoA n C120CoA + 0.17 Hexadecenoyl CoA n C161CoA + 0.09 Octadecynoyl CoA n C182CoA + 0.24 Octadecenoyl CoA n C181CoA + 0.27 Palmitoyl CoA n C160CoA + 0.05 Stearoyl CoA n C180CoA + 0.1 Tetradecanoyl CoA n C140CoA => Coenzyme_A + 0.01 Phosphatidate yeast specific in the cytosol. 1 Acyl glycerol 3 phosphate acyltransferase  yeast specific, encoded by SLC1.
- H2O + 0.01 Phosphatidate yeast specific => 0.01 1 2 Diacylglycerol yeast specific + Phosphate in the cytosol. Diacylglycerol pyrophosphate phosphatase  yeast specific, encoded by LPP1 or DPP1.
- 0.01 1 2 Diacylglycerol yeast specific + CDPcholine => CMP + H + 0.01 Phosphatidylcholine yeast specific in the cytosol. Diacylglycerol cholinephosphotransferase  yeast specific, encoded by CPT1 or EPT1.
- CTP + H + 0.01 Phosphatidate yeast specific <=> 0.01 CDPdiacylglycerol yeast specific + Diphosphate in the cytosol. CDP Diacylglycerol synthetase  yeast specific, encoded by CDS1.
- 0.01 CDPdiacylglycerol yeast specific + myo_Inositol => CMP + H + 0.01 phosphatidyl 1D myo inositol yeast specific in the cytosol. Phosphatidylinositol synthase  yeast specific, encoded by PIS1.
- 0.01 CDPdiacylglycerol yeast specific + L_Serine <=> CMP + H + 0.01 phosphatidylserine yeast specific in the cytosol. Phosphatidylserine synthase  yeast specific, encoded by CHO1.
- ATP + 0.01 Phosphatidate yeast specific => ADP + 0.01 diacylglycerol pyrophosphate yeast specific in the cytosol. Phosphatidate kinase  yeast specific, no gene assigned.
- 0.01 diacylglycerol pyrophosphate yeast specific + H2O => H + 0.01 Phosphatidate yeast specific + Phosphate in the cytosol. Lipid phosphate phosphatase  yeast specific, encoded by DPP1 or LPP1.
- 0.01 1 Acyl sn glycerol 3 phosphocholine yeast specific + 0.02 Decanoyl CoA n C100CoA + 0.06 Dodecanoyl CoA n C120CoA + 0.17 Hexadecenoyl CoA n C161CoA + 0.09 Octadecynoyl CoA n C182CoA + 0.24 Octadecenoyl CoA n C181CoA + 0.27 Palmitoyl CoA n C160CoA + 0.05 Stearoyl CoA n C180CoA + 0.1 Tetradecanoyl CoA n C140CoA => Coenzyme_A + 0.01 Phosphatidylcholine yeast specific in the cytosol. Lyso phosphatidylcholine acyltransferase acyltransferase  yeast specific, encoded by TAZ1.
- H2O + 0.01 1 Phosphatidyl D myo inositol 3 5 bisphosphate yeast specific => Phosphate + 0.01 phosphatidyl 1D myo 3 inositol yeast specific in the cytosol. 1 phosphatidylinositol 3 5 bisphosphate 5 phosphatase  yeast specific, encoded by INP52 or INP53 or SAC1.
- ATP + 0.01 phosphatidyl 1D myo 3 inositol yeast specific => ADP + H + 0.01 1 Phosphatidyl D myo inositol 3 5 bisphosphate yeast specific in the cytosol. Phosphatidylinositol 3 phosphate 5 kinase  yeast specfic, encoded by FAB1.